Pathway: Biosynthesis of amino acids - Vitreoscilla stercoraria
KEGG pathway vst01230
Organism: Vitreoscilla stercoraria (Prokaryotes > Bacteria > Betaproteobacteria > Vitreoscilla)
Projected from a reference pathway through KEGG orthologs, so not all of it need apply to this organism.
Class: Pathway map

[Lysine biosynthesis, succinyl-DAP pathway, aspartate => lysine (module M00016, complete in this genome)]
Step 1: L-Aspartate => 4-Phospho-L-aspartate. ATP + L-Aspartate <=> ADP + 4-Phospho-L-aspartate (R00480, EC 2.7.2.4). Catalysed by aspartate kinase: LVJ81_07160.
Step 2: 4-Phospho-L-aspartate => L-Aspartate 4-semialdehyde. L-Aspartate 4-semialdehyde + Orthophosphate + NADP+ <=> 4-Phospho-L-aspartate + NADPH + H+ (R02291, EC 1.2.1.11). Catalysed by aspartate-semialdehyde dehydrogenase: asd (LVJ81_02875).
Step 3: L-Aspartate 4-semialdehyde => (2S,4S)-4-Hydroxy-2,3,4,5-tetrahydrodipicolinate. L-Aspartate 4-semialdehyde + Pyruvate <=> (2S,4S)-4-Hydroxy-2,3,4,5-tetrahydrodipicolinate + H2O (R10147, EC 4.3.3.7). Catalysed by 4-hydroxy-tetrahydrodipicolinate synthase: dapA (LVJ81_04485), dapA (LVJ81_08225).
Step 4: (2S,4S)-4-Hydroxy-2,3,4,5-tetrahydrodipicolinate => 2,3,4,5-Tetrahydrodipicolinate. 2,3,4,5-Tetrahydrodipicolinate + NAD+ + H2O <=> (2S,4S)-4-Hydroxy-2,3,4,5-tetrahydrodipicolinate + NADH + H+ (R04198, EC 1.17.1.8). Catalysed by 4-hydroxy-tetrahydrodipicolinate reductase: dapB (LVJ81_07855). Alternatively: 2,3,4,5-Tetrahydrodipicolinate + NADP+ + H2O <=> (2S,4S)-4-Hydroxy-2,3,4,5-tetrahydrodipicolinate + NADPH + H+ (R04199, EC 1.17.1.8). Catalysed by 4-hydroxy-tetrahydrodipicolinate reductase: dapB.
Step 5: 2,3,4,5-Tetrahydrodipicolinate => N-Succinyl-2-L-amino-6-oxoheptanedioate. Succinyl-CoA + 2,3,4,5-Tetrahydrodipicolinate + H2O <=> CoA + N-Succinyl-2-L-amino-6-oxoheptanedioate (R04365, EC 2.3.1.117). Catalysed by 2,3,4,5-tetrahydropyridine-2,6-dicarboxylate N-succinyltransferase: dapD (LVJ81_07835).
Step 6: N-Succinyl-2-L-amino-6-oxoheptanedioate => N-Succinyl-LL-2,6-diaminoheptanedioate. N-Succinyl-LL-2,6-diaminoheptanedioate + 2-Oxoglutarate <=> N-Succinyl-2-L-amino-6-oxoheptanedioate + L-Glutamate (R04475, EC 2.6.1.17). Catalysed by acetylornithine/N-succinyldiaminopimelate aminotransferase: LVJ81_01960; N-succinyldiaminopimelate aminotransferase: dapC (LVJ81_08160).
Step 7: N-Succinyl-LL-2,6-diaminoheptanedioate => LL-2,6-Diaminoheptanedioate. N-Succinyl-LL-2,6-diaminoheptanedioate + H2O <=> Succinate + LL-2,6-Diaminoheptanedioate (R02734, EC 3.5.1.18). Catalysed by succinyl-diaminopimelate desuccinylase: dapE (LVJ81_09735).
Step 8: LL-2,6-Diaminoheptanedioate <=> meso-2,6-Diaminoheptanedioate (R02735, EC 5.1.1.7). Catalysed by diaminopimelate epimerase: dapF (LVJ81_08940).
Step 9: meso-2,6-Diaminoheptanedioate => L-Lysine. meso-2,6-Diaminoheptanedioate <=> L-Lysine + CO2 (R00451, EC 4.1.1.20). Catalysed by diaminopimelate decarboxylase: lysA (LVJ81_11425).

[Shikimate pathway, phosphoenolpyruvate + erythrose-4P => chorismate (module M00022, complete in this genome)]
Step 1: Phosphoenolpyruvate + D-Erythrose 4-phosphate => 2-Dehydro-3-deoxy-D-arabino-heptonate 7-phosphate. Phosphoenolpyruvate + D-Erythrose 4-phosphate + H2O <=> 2-Dehydro-3-deoxy-D-arabino-heptonate 7-phosphate + Orthophosphate (R01826, EC 2.5.1.54). Catalysed by 3-deoxy-7-phosphoheptulonate synthase: aroG (LVJ81_12840).
Step 2: 2-Dehydro-3-deoxy-D-arabino-heptonate 7-phosphate => 3-Dehydroquinate. 2-Dehydro-3-deoxy-D-arabino-heptonate 7-phosphate <=> 3-Dehydroquinate + Orthophosphate (R03083, EC 4.2.3.4). Catalysed by 3-dehydroquinate synthase: aroB (LVJ81_02680).
Step 3: 3-Dehydroquinate => 3-Dehydroshikimate. 3-Dehydroquinate <=> 3-Dehydroshikimate + H2O (R03084, EC 4.2.1.10). Catalysed by 3-dehydroquinate dehydratase II: aroQ (LVJ81_05290).
Step 4: 3-Dehydroshikimate => Shikimate. Shikimate + NADP+ <=> 3-Dehydroshikimate + NADPH + H+ (R02413, EC 1.1.1.25). Catalysed by shikimate dehydrogenase: aroE (LVJ81_07865).
Step 5: Shikimate => Shikimate 3-phosphate. ATP + Shikimate <=> ADP + Shikimate 3-phosphate (R02412, EC 2.7.1.71). Catalysed by shikimate kinase: aroK (LVJ81_02685).
Step 6: Shikimate 3-phosphate => 5-O-(1-Carboxyvinyl)-3-phosphoshikimate. Phosphoenolpyruvate + Shikimate 3-phosphate <=> Orthophosphate + 5-O-(1-Carboxyvinyl)-3-phosphoshikimate (R03460, EC 2.5.1.19). Catalysed by 3-phosphoshikimate 1-carboxyvinyltransferase: aroA (LVJ81_02005).
Step 7: 5-O-(1-Carboxyvinyl)-3-phosphoshikimate => Chorismate. 5-O-(1-Carboxyvinyl)-3-phosphoshikimate <=> Chorismate + Orthophosphate (R01714, EC 4.2.3.5). Catalysed by chorismate synthase: aroC (LVJ81_08020).

[Tryptophan biosynthesis, chorismate => tryptophan (module M00023, complete in this genome)]
Step 1: Chorismate => Anthranilate. Chorismate + Ammonia <=> Anthranilate + Pyruvate + H2O (R00985, EC 4.1.3.27). Catalysed by anthranilate synthase component I: trpE (LVJ81_08030); anthranilate synthase component II: LVJ81_08895. Alternatively: Chorismate + L-Glutamine <=> Anthranilate + Pyruvate + L-Glutamate (R00986, EC 4.1.3.27). Catalysed by anthranilate synthase component I: trpE; anthranilate synthase component II: LVJ81_08895.
Step 2: Anthranilate => N-(5-Phospho-D-ribosyl)anthranilate. N-(5-Phospho-D-ribosyl)anthranilate + Diphosphate <=> Anthranilate + 5-Phospho-alpha-D-ribose 1-diphosphate (R01073, EC 2.4.2.18). Catalysed by anthranilate phosphoribosyltransferase: trpD (LVJ81_08900).
Step 3: N-(5-Phospho-D-ribosyl)anthranilate <=> 1-(2-Carboxyphenylamino)-1-deoxy-D-ribulose 5-phosphate (R03509, EC 5.3.1.24). Catalysed by phosphoribosylanthranilate isomerase: LVJ81_10105.
Step 4: 1-(2-Carboxyphenylamino)-1-deoxy-D-ribulose 5-phosphate => Indoleglycerol phosphate. 1-(2-Carboxyphenylamino)-1-deoxy-D-ribulose 5-phosphate <=> Indoleglycerol phosphate + CO2 + H2O (R03508, EC 4.1.1.48). Catalysed by indole-3-glycerol phosphate synthase: trpC (LVJ81_01660).
Step 5: Indoleglycerol phosphate => L-Tryptophan. L-Serine + Indoleglycerol phosphate <=> L-Tryptophan + D-Glyceraldehyde 3-phosphate + H2O (R02722, EC 4.2.1.20). Catalysed by tryptophan synthase alpha chain: trpA (LVJ81_10095); tryptophan synthase beta chain: trpB (LVJ81_07270), trpB (LVJ81_10100).

[Ornithine biosynthesis, glutamate => ornithine (module M00028, complete in this genome)]
Step 1: L-Glutamate => N-Acetyl-L-glutamate. Acetyl-CoA + L-Glutamate <=> CoA + N-Acetyl-L-glutamate (R00259, EC 2.3.1.1). Catalysed by glutamate N-acetyltransferase / amino-acid N-acetyltransferase: argJ (LVJ81_02905); amino-acid N-acetyltransferase: argA (LVJ81_05265).
Step 2: N-Acetyl-L-glutamate => N-Acetyl-L-glutamate 5-phosphate. ATP + N-Acetyl-L-glutamate <=> ADP + N-Acetyl-L-glutamate 5-phosphate (R02649, EC 2.7.2.8). Catalysed by acetylglutamate kinase: argB (LVJ81_05875).
Step 3: N-Acetyl-L-glutamate 5-phosphate => N-Acetyl-L-glutamate 5-semialdehyde. N-Acetyl-L-glutamate 5-semialdehyde + Orthophosphate + NADP+ <=> N-Acetyl-L-glutamate 5-phosphate + NADPH + H+ (R03443, EC 1.2.1.38). Catalysed by N-acetyl-gamma-glutamyl-phosphate reductase: argC (LVJ81_02725).
Step 4: N-Acetyl-L-glutamate 5-semialdehyde => N-Acetylornithine. N-Acetylornithine + 2-Oxoglutarate <=> N-Acetyl-L-glutamate 5-semialdehyde + L-Glutamate (R02283, EC 2.6.1.11). Catalysed by acetylornithine/N-succinyldiaminopimelate aminotransferase: LVJ81_01960.
Step 5: N-Acetylornithine => L-Ornithine. N-Acetylornithine + H2O <=> Acetate + L-Ornithine (R00669, EC 3.5.1.16). Catalysed by acetylornithine deacetylase: argE (LVJ81_12640). Alternatively: N-Acetylornithine + L-Glutamate <=> L-Ornithine + N-Acetyl-L-glutamate (R02282, EC 2.3.1.35). Catalysed by glutamate N-acetyltransferase / amino-acid N-acetyltransferase: argJ.

[Threonine biosynthesis, aspartate => homoserine => threonine (module M00018, complete in this genome)]
Step 1: L-Aspartate => 4-Phospho-L-aspartate. Reaction R00480 (LVJ81_07160), as in step 1 of module M00016.
Step 2: 4-Phospho-L-aspartate => L-Aspartate 4-semialdehyde. Reaction R02291 (asd), as in step 2 of module M00016.
Step 3: L-Aspartate 4-semialdehyde => L-Homoserine. L-Homoserine + NAD+ <=> L-Aspartate 4-semialdehyde + NADH + H+ (R01773, EC 1.1.1.3). Catalysed by homoserine dehydrogenase: LVJ81_03810. Alternatively: L-Homoserine + NADP+ <=> L-Aspartate 4-semialdehyde + NADPH + H+ (R01775, EC 1.1.1.3). Catalysed by homoserine dehydrogenase: LVJ81_03810.
Step 4: L-Homoserine => O-Phospho-L-homoserine. ATP + L-Homoserine <=> ADP + O-Phospho-L-homoserine (R01771, EC 2.7.1.39). Catalysed by homoserine kinase type II: thrB (LVJ81_03830).
Step 5: O-Phospho-L-homoserine => L-Threonine. O-Phospho-L-homoserine + H2O <=> L-Threonine + Orthophosphate (R01466, EC 4.2.3.1). Catalysed by threonine synthase: thrC (LVJ81_08080).

[Pentose phosphate pathway, non-oxidative phase, fructose-6P => ribose-5P (module M00007, complete in this genome)]
Step 1: D-Fructose 6-phosphate + D-Glyceraldehyde 3-phosphate <=> D-Erythrose 4-phosphate + D-Xylulose 5-phosphate (R01067, EC 2.2.1.1). Catalysed by transketolase: tkt (LVJ81_09575).
Step 2: D-Erythrose 4-phosphate + D-Fructose 6-phosphate <=> Sedoheptulose 7-phosphate + D-Glyceraldehyde 3-phosphate. Sedoheptulose 7-phosphate + D-Glyceraldehyde 3-phosphate <=> D-Erythrose 4-phosphate + D-Fructose 6-phosphate (R08575, EC 2.2.1.2). Catalysed by transaldolase: tal (LVJ81_01705).
Step 3: Sedoheptulose 7-phosphate + D-Glyceraldehyde 3-phosphate <=> D-Ribose 5-phosphate + D-Xylulose 5-phosphate (R01641, EC 2.2.1.1). Catalysed by transketolase: tkt.
Step 4: D-Xylulose 5-phosphate <=> D-Ribulose 5-phosphate. D-Ribulose 5-phosphate <=> D-Xylulose 5-phosphate (R01529, EC 5.1.3.1). Catalysed by ribulose-phosphate 3-epimerase: rpe (LVJ81_08770).
Step 5: D-Ribulose 5-phosphate <=> D-Ribose 5-phosphate. D-Ribose 5-phosphate <=> D-Ribulose 5-phosphate (R01056, EC 5.3.1.6). Catalysed by ribose 5-phosphate isomerase A: rpiA (LVJ81_02100).

[Phenylalanine biosynthesis, chorismate => phenylpyruvate => phenylalanine (module M00024, complete in this genome)]
Step 1: Chorismate <=> Prephenate (R01715, EC 5.4.99.5). Catalysed by chorismate mutase / prephenate dehydratase: pheA (LVJ81_02135).
Step 2: Prephenate => Phenylpyruvate. Prephenate <=> Phenylpyruvate + H2O + CO2 (R01373, EC 4.2.1.51). Catalysed by chorismate mutase / prephenate dehydratase: pheA.
Step 3: Phenylpyruvate => L-Phenylalanine. L-Phenylalanine + 2-Oxoglutarate <=> Phenylpyruvate + L-Glutamate (R00694, EC 2.6.1.57, 2.6.1.9). Catalysed by histidinol-phosphate aminotransferase: hisC (LVJ81_04070), hisC (LVJ81_11455); aromatic-amino-acid transaminase: LVJ81_02785.

[Tyrosine biosynthesis, chorismate => HPP => tyrosine (module M00025, complete in this genome)]
Step 1: Chorismate => Prephenate. Reaction R01715 (pheA), as in step 1 of module M00024.
Step 2: Prephenate => 3-(4-Hydroxyphenyl)pyruvate. Prephenate + NAD+ <=> 3-(4-Hydroxyphenyl)pyruvate + CO2 + NADH + H+ (R01728, EC 1.3.1.12). Catalysed by prephenate dehydrogenase: LVJ81_04160.
Step 3: 3-(4-Hydroxyphenyl)pyruvate => L-Tyrosine. L-Tyrosine + 2-Oxoglutarate <=> 3-(4-Hydroxyphenyl)pyruvate + L-Glutamate (R00734, EC 2.6.1.57, 2.6.1.9). Catalysed by histidinol-phosphate aminotransferase: hisC; aromatic-amino-acid transaminase: LVJ81_02785.

[Citrate cycle, first carbon oxidation, oxaloacetate => 2-oxoglutarate (module M00010, complete in this genome)]
Step 1: Oxaloacetate + Acetyl-CoA => Citrate. Citrate + CoA <=> Acetyl-CoA + H2O + Oxaloacetate (R00351, EC 2.3.3.1, 2.3.3.5). Catalysed by citrate synthase: gltA (LVJ81_01315); 2-methylcitrate synthase: prpC (LVJ81_01485).
Step 2: Citrate => Isocitrate. Citrate <=> cis-Aconitate + H2O (R01325, EC 4.2.1.3). Catalysed by aconitate hydratase 2 / 2-methylisocitrate dehydratase: acnB (LVJ81_04445). Then: Isocitrate <=> cis-Aconitate + H2O (R01900, EC 4.2.1.3). Catalysed by aconitate hydratase 2 / 2-methylisocitrate dehydratase: acnB. Alternatively: Citrate <=> Isocitrate (R01324, EC 4.2.1.3). Catalysed by aconitate hydratase 2 / 2-methylisocitrate dehydratase: acnB.
Step 3: Isocitrate => 2-Oxoglutarate. Isocitrate + NADP+ <=> Oxalosuccinate + NADPH + H+ (R01899, EC 1.1.1.42). Catalysed by isocitrate dehydrogenase: LVJ81_05330. Then: Oxalosuccinate <=> 2-Oxoglutarate + CO2 (R00268, EC 1.1.1.42). Catalysed by isocitrate dehydrogenase: LVJ81_05330. Alternatively: Isocitrate + NADP+ <=> 2-Oxoglutarate + CO2 + NADPH + H+ (R00267, EC 1.1.1.42). Catalysed by isocitrate dehydrogenase: LVJ81_05330.

[Proline biosynthesis, glutamate => proline (module M00015, complete in this genome)]
Step 1: L-Glutamate => L-Glutamyl 5-phosphate. ATP + L-Glutamate <=> ADP + L-Glutamyl 5-phosphate (R00239, EC 2.7.2.11). Catalysed by glutamate 5-kinase: proB (LVJ81_11805).
Step 2: L-Glutamyl 5-phosphate => L-Glutamate 5-semialdehyde. L-Glutamate 5-semialdehyde + Orthophosphate + NADP+ <=> L-Glutamyl 5-phosphate + NADPH + H+ (R03313, EC 1.2.1.41). Catalysed by glutamate-5-semialdehyde dehydrogenase: LVJ81_10345.
Step 3: L-Glutamate 5-semialdehyde => (S)-1-Pyrroline-5-carboxylate. L-Glutamate 5-semialdehyde <=> (S)-1-Pyrroline-5-carboxylate + H2O (R03314). Non-enzymatic.
Step 4: (S)-1-Pyrroline-5-carboxylate => L-Proline. L-Proline + NADP+ <=> (S)-1-Pyrroline-5-carboxylate + NADPH + H+ (R01251, EC 1.5.1.2). Catalysed by pyrroline-5-carboxylate reductase: proC (LVJ81_12600).

[Arginine biosynthesis, ornithine => arginine (module M00844, complete in this genome)]
Step 1: Carbamoyl phosphate + L-Ornithine => L-Citrulline. Carbamoyl phosphate + L-Ornithine <=> Orthophosphate + L-Citrulline (R01398, EC 2.1.3.3). Catalysed by ornithine carbamoyltransferase: argF (LVJ81_09730).
Step 2: L-Citrulline + L-Aspartate => N-(L-Arginino)succinate. ATP + L-Citrulline + L-Aspartate <=> AMP + Diphosphate + N-(L-Arginino)succinate (R01954, EC 6.3.4.5). Catalysed by argininosuccinate synthase: argG (LVJ81_04590).
Step 3: N-(L-Arginino)succinate => L-Arginine + Fumarate. N-(L-Arginino)succinate <=> Fumarate + L-Arginine (R01086, EC 4.3.2.1). Catalysed by argininosuccinate lyase: argH (LVJ81_06300).

[Cysteine biosynthesis, serine => cysteine (module M00021, complete in this genome)]
Step 1: L-Serine => O-Acetyl-L-serine. L-Serine + Acetyl-CoA <=> O-Acetyl-L-serine + CoA (R00586, EC 2.3.1.30). Catalysed by serine O-acetyltransferase: cysE (LVJ81_02810).
Step 2: O-Acetyl-L-serine + Hydrogen sulfide => L-Cysteine. O-Acetyl-L-serine + Hydrogen sulfide <=> L-Cysteine + Acetate (R00897, EC 2.5.1.47). Catalysed by cysteine synthase: cysK (LVJ81_07225).

[Methionine biosynthesis, aspartate => homoserine => methionine (module M00017, partly present)]
Step 1: L-Aspartate => 4-Phospho-L-aspartate. Reaction R00480 (LVJ81_07160), as in step 1 of module M00016.
Step 2: 4-Phospho-L-aspartate => L-Aspartate 4-semialdehyde. Reaction R02291 (asd), as in step 2 of module M00016.
Step 3: L-Aspartate 4-semialdehyde => L-Homoserine. Reaction R01773 (LVJ81_03810), as in step 3 of module M00018. Alternatively: Reaction R01775 (LVJ81_03810), as in step 3 of module M00018.
Step 4: L-Homoserine => O-Succinyl-L-homoserine. Succinyl-CoA + L-Homoserine <=> CoA + O-Succinyl-L-homoserine (R01777, EC 2.3.1.46). Catalysed by homoserine O-acetyltransferase/O-succinyltransferase: LVJ81_05510.
Step 5: O-Succinyl-L-homoserine => L-Cystathionine. O-Succinyl-L-homoserine + L-Cysteine <=> L-Cystathionine + Succinate (R03260, EC 2.5.1.48). Catalysed by cystathionine gamma-synthase: LVJ81_03700.
Step 6: From the product of step 3: L-Homoserine => O-Phospho-L-homoserine. Reaction R01771 (thrB), as in step 4 of module M00018.
Step 7: O-Phospho-L-homoserine => L-Cystathionine. Reaction R13363. No gene is listed for this step.
Step 8: L-Cystathionine => L-Homocysteine. Reaction R01286. No gene is listed for this step.
Step 9: L-Homocysteine => L-Methionine. 5-Methyltetrahydrofolate + L-Homocysteine <=> Tetrahydrofolate + L-Methionine (R00946, EC 2.1.1.13). Catalysed by 5-methyltetrahydrofolate--homocysteine methyltransferase: metH (LVJ81_12565). Alternatively: 5-Methyltetrahydropteroyltri-L-glutamate + L-Homocysteine <=> Tetrahydropteroyltri-L-glutamate + L-Methionine (R04405, EC 2.1.1.14). Catalysed by 5-methyltetrahydropteroyltriglutamate--homocysteine methyltransferase: LVJ81_06920.

[Valine/isoleucine biosynthesis, pyruvate => valine / 2-oxobutanoate => isoleucine (module M00019, partly present)]
Step 1: Pyruvate => (S)-2-Acetolactate. (S)-2-Acetolactate + CO2 <=> 2 Pyruvate (R00226, EC 2.2.1.6). Catalysed by acetolactate synthase I/II/III large subunit: ilvB (LVJ81_07800); acetolactate synthase I/III small subunit: ilvN (LVJ81_07795).
Step 2: (S)-2-Acetolactate <=> 3-Hydroxy-3-methyl-2-oxobutanoic acid (R05071, EC 1.1.1.86). Catalysed by ketol-acid reductoisomerase: ilvC (LVJ81_07790).
Step 3: 3-Hydroxy-3-methyl-2-oxobutanoic acid => (R)-2,3-Dihydroxy-3-methylbutanoate. (R)-2,3-Dihydroxy-3-methylbutanoate + NADP+ <=> 3-Hydroxy-3-methyl-2-oxobutanoic acid + NADPH + H+ (R04440, EC 1.1.1.86). Catalysed by ketol-acid reductoisomerase: ilvC.
- Alternative to steps 2-3: (S)-2-Acetolactate => (R)-2,3-Dihydroxy-3-methylbutanoate. (R)-2,3-Dihydroxy-3-methylbutanoate + NADP+ <=> (S)-2-Acetolactate + NADPH + H+ (R04439, EC 1.1.1.86). Catalysed by ketol-acid reductoisomerase: ilvC.
Step 4: (R)-2,3-Dihydroxy-3-methylbutanoate => 3-Methyl-2-oxobutanoic acid. (R)-2,3-Dihydroxy-3-methylbutanoate <=> 3-Methyl-2-oxobutanoic acid + H2O (R04441, EC 4.2.1.9). Catalysed by dihydroxy-acid dehydratase: ilvD (LVJ81_08630).
Step 5: 3-Methyl-2-oxobutanoic acid <=> L-Valine. Reaction R01214. No gene is listed for this step.
Step 6: New starting compound: 2-Oxobutanoate => (S)-2-Aceto-2-hydroxybutanoate. Pyruvate + 2-Oxobutanoate <=> (S)-2-Aceto-2-hydroxybutanoate + CO2 (R08648, EC 2.2.1.6). Catalysed by acetolactate synthase I/II/III large subunit: ilvB; acetolactate synthase I/III small subunit: ilvN.
Step 7: (S)-2-Aceto-2-hydroxybutanoate <=> (R)-3-Hydroxy-3-methyl-2-oxopentanoate (R05069, EC 1.1.1.86). Catalysed by ketol-acid reductoisomerase: ilvC.
Step 8: (R)-3-Hydroxy-3-methyl-2-oxopentanoate => (R)-2,3-Dihydroxy-3-methylpentanoate. (R)-2,3-Dihydroxy-3-methylpentanoate + NADP+ <=> (R)-3-Hydroxy-3-methyl-2-oxopentanoate + NADPH + H+ (R05068, EC 1.1.1.86). Catalysed by ketol-acid reductoisomerase: ilvC.
Step 9: (R)-2,3-Dihydroxy-3-methylpentanoate => (S)-3-Methyl-2-oxopentanoic acid. (R)-2,3-Dihydroxy-3-methylpentanoate <=> (S)-3-Methyl-2-oxopentanoic acid + H2O (R05070, EC 4.2.1.9). Catalysed by dihydroxy-acid dehydratase: ilvD.
Step 10: (S)-3-Methyl-2-oxopentanoic acid <=> L-Isoleucine. Reaction R02199. No gene is listed for this step.

[Histidine biosynthesis, PRPP => histidine (module M00026, partly present)]
Step 1: 5-Phospho-alpha-D-ribose 1-diphosphate => 1-(5-Phospho-D-ribosyl)-ATP. 1-(5-Phospho-D-ribosyl)-ATP + Diphosphate <=> ATP + 5-Phospho-alpha-D-ribose 1-diphosphate (R01071, EC 2.4.2.17). Catalysed by ATP phosphoribosyltransferase: hisG (LVJ81_00080); ATP phosphoribosyltransferase regulatory subunit: LVJ81_10775.
Step 2: 1-(5-Phospho-D-ribosyl)-ATP => Phosphoribosyl-AMP. 1-(5-Phospho-D-ribosyl)-ATP + H2O <=> Phosphoribosyl-AMP + Diphosphate (R04035, EC 3.6.1.31). Catalysed by phosphoribosyl-ATP pyrophosphohydrolase: LVJ81_04105.
Step 3: Phosphoribosyl-AMP => 5-(5-Phospho-D-ribosylaminoformimino)-1-(5-phosphoribosyl)-imidazole-4-carboxamide. Phosphoribosyl-AMP + H2O <=> 5-(5-Phospho-D-ribosylaminoformimino)-1-(5-phosphoribosyl)-imidazole-4-carboxamide (R04037, EC 3.5.4.19). Catalysed by phosphoribosyl-AMP cyclohydrolase: hisI (LVJ81_04100).
Step 4: 5-(5-Phospho-D-ribosylaminoformimino)-1-(5-phosphoribosyl)-imidazole-4-carboxamide <=> N-(5'-Phospho-D-1'-ribulosylformimino)-5-amino-1-(5''-phospho-D-ribosyl)-4-imidazolecarboxamide (R04640, EC 5.3.1.16). Catalysed by phosphoribosylformimino-5-aminoimidazole carboxamide ribotide isomerase: hisA (LVJ81_04085).
Step 5: N-(5'-Phospho-D-1'-ribulosylformimino)-5-amino-1-(5''-phospho-D-ribosyl)-4-imidazolecarboxamide => D-erythro-1-(Imidazol-4-yl)glycerol 3-phosphate. N-(5'-Phospho-D-1'-ribulosylformimino)-5-amino-1-(5''-phospho-D-ribosyl)-4-imidazolecarboxamide + L-Glutamine <=> D-erythro-1-(Imidazol-4-yl)glycerol 3-phosphate + 1-(5'-Phosphoribosyl)-5-amino-4-imidazolecarboxamide + L-Glutamate (R04558, EC 4.3.2.10). Catalysed by imidazole glycerol-phosphate synthase subunit HisF: hisF (LVJ81_04095); imidazole glycerol-phosphate synthase subunit HisH: hisH (LVJ81_04080).
Step 6: D-erythro-1-(Imidazol-4-yl)glycerol 3-phosphate => 3-(Imidazol-4-yl)-2-oxopropyl phosphate. Reaction R03457. No gene is listed for this step.
Step 7: 3-(Imidazol-4-yl)-2-oxopropyl phosphate => L-Histidinol phosphate. L-Histidinol phosphate + 2-Oxoglutarate <=> 3-(Imidazol-4-yl)-2-oxopropyl phosphate + L-Glutamate (R03243, EC 2.6.1.9). Catalysed by histidinol-phosphate aminotransferase: hisC.
Step 8: L-Histidinol phosphate => L-Histidinol. L-Histidinol phosphate + H2O <=> L-Histidinol + Orthophosphate (R03013, EC 3.1.3.15). Catalysed by histidinol-phosphatase: LVJ81_09395.
Step 9: L-Histidinol => L-Histidinal. L-Histidinol + NAD+ <=> L-Histidinal + NADH + H+ (R03012, EC 1.1.1.23). Catalysed by histidinol dehydrogenase: hisD (LVJ81_00365).
Step 10: L-Histidinal => L-Histidine. L-Histidinal + H2O + NAD+ <=> L-Histidine + NADH + H+ (R01163, EC 1.1.1.23). Catalysed by histidinol dehydrogenase: hisD.

[Glycolysis, core module involving three-carbon compounds (module M00002, partly present)]
Step 1: Glycerone phosphate <=> D-Glyceraldehyde 3-phosphate. D-Glyceraldehyde 3-phosphate <=> Glycerone phosphate (R01015, EC 5.3.1.1). Catalysed by triosephosphate isomerase (TIM): tpiA (LVJ81_00535).
Step 2: D-Glyceraldehyde 3-phosphate <=> 3-Phospho-D-glyceroyl phosphate. D-Glyceraldehyde 3-phosphate + Orthophosphate + NAD+ <=> 3-Phospho-D-glyceroyl phosphate + NADH + H+ (R01061, EC 1.2.1.12). Catalysed by glyceraldehyde 3-phosphate dehydrogenase (phosphorylating): gap (LVJ81_08645).
Step 3: 3-Phospho-D-glyceroyl phosphate <=> 3-Phospho-D-glycerate. ATP + 3-Phospho-D-glycerate <=> ADP + 3-Phospho-D-glyceroyl phosphate (R01512, EC 2.7.2.3). Catalysed by phosphoglycerate kinase: LVJ81_00295.
Step 4: 3-Phospho-D-glycerate <=> 2-Phospho-D-glycerate. 2-Phospho-D-glycerate <=> 3-Phospho-D-glycerate (R01518, EC 5.4.2.12). Catalysed by 2,3-bisphosphoglycerate-independent phosphoglycerate mutase: gpmI (LVJ81_05850).
Step 5: 2-Phospho-D-glycerate <=> Phosphoenolpyruvate. 2-Phospho-D-glycerate <=> Phosphoenolpyruvate + H2O (R00658, EC 4.2.1.11). Catalysed by enolase 1/2/3: eno (LVJ81_02540).
Step 6: Phosphoenolpyruvate => Pyruvate. Reaction R00200. No gene is listed for this step.

[Isoleucine biosynthesis, pyruvate => 2-oxobutanoate (module M00535, partly present)]
Step 1: Pyruvate => (R)-2-Methylmalate. Reaction R07399. No gene is listed for this step.
Step 2: (R)-2-Methylmalate => 2-Methylmaleate. (R)-2-Methylmalate <=> 2-Methylmaleate + H2O (R03896, EC 4.2.1.35). Catalysed by 3-isopropylmalate/(R)-2-methylmalate dehydratase large subunit: leuC (LVJ81_05500); 3-isopropylmalate/(R)-2-methylmalate dehydratase small subunit: leuD (LVJ81_05490).
Step 3: 2-Methylmaleate => D-erythro-3-Methylmalate. 2-Methylmaleate + H2O <=> D-erythro-3-Methylmalate (R03898, EC 4.2.1.35). Catalysed by 3-isopropylmalate/(R)-2-methylmalate dehydratase large subunit: leuC; 3-isopropylmalate/(R)-2-methylmalate dehydratase small subunit: leuD.
Step 4: D-erythro-3-Methylmalate => 2-Oxobutanoate. 2-Oxobutanoate + CO2 + NADH + H+ <=> D-erythro-3-Methylmalate + NAD+ (R00994, EC 1.1.1.85). Catalysed by 3-isopropylmalate dehydrogenase: leuB (LVJ81_05485).

[Serine biosynthesis, glycerate-3P => serine (module M00020, partly present)]
Step 1: 3-Phospho-D-glycerate <=> 3-Phosphonooxypyruvate. Reaction R01513. No gene is listed for this step.
Step 2: 3-Phosphonooxypyruvate <=> O-Phospho-L-serine. O-Phospho-L-serine + 2-Oxoglutarate <=> 3-Phosphonooxypyruvate + L-Glutamate (R04173, EC 2.6.1.52). Catalysed by phosphoserine aminotransferase: serC (LVJ81_05385).
Step 3: O-Phospho-L-serine => L-Serine. O-Phospho-L-serine + H2O <=> L-Serine + Orthophosphate (R00582, EC 3.1.3.3). Catalysed by phosphoserine phosphatase: serB (LVJ81_09660).

[Further reactions]
- N-Acetyl-L-citrulline => L-Citrulline. N-Acetyl-L-citrulline + H2O <=> Acetate + L-Citrulline (R09107, EC 3.5.1.16). Catalysed by acetylornithine deacetylase: argE.
- L-Threonine => 2-Oxobutanoate. L-Threonine <=> 2-Oxobutanoate + Ammonia (R00996, EC 4.3.1.19). Catalysed by threonine dehydratase: ilvA (LVJ81_05660).
- L-Methionine => S-Adenosyl-L-methionine. Orthophosphate + Diphosphate + S-Adenosyl-L-methionine <=> ATP + L-Methionine + H2O (R00177, EC 2.5.1.6). Catalysed by S-adenosylmethionine synthetase: metK (LVJ81_00635).
- S-Adenosyl-L-homocysteine => S-Ribosyl-L-homocysteine. S-Adenosyl-L-homocysteine + H2O <=> S-Ribosyl-L-homocysteine + Adenine (R00194, EC 3.2.2.9). Catalysed by adenosylhomocysteine nucleosidase: LVJ81_12335.
- D-Fructose 1,6-bisphosphate <=> D-Glyceraldehyde 3-phosphate. D-Fructose 1,6-bisphosphate <=> Glycerone phosphate + D-Glyceraldehyde 3-phosphate (R01068, EC 4.1.2.13). Catalysed by fructose-bisphosphate aldolase, class II: fba (LVJ81_00395).
- Prephenate => L-Arogenate. Oxaloacetate + L-Arogenate <=> L-Aspartate + Prephenate (R01731, EC 2.6.1.57). Catalysed by aromatic-amino-acid transaminase: LVJ81_02785.
- L-Arogenate => L-Phenylalanine. L-Arogenate <=> L-Phenylalanine + H2O + CO2 (R00691, EC 4.2.1.51). Catalysed by chorismate mutase / prephenate dehydratase: pheA.
- D-Ribose 5-phosphate => 5-Phospho-alpha-D-ribose 1-diphosphate. ATP + D-Ribose 5-phosphate <=> AMP + 5-Phospho-alpha-D-ribose 1-diphosphate (R01049, EC 2.7.6.1). Catalysed by ribose-phosphate pyrophosphokinase: LVJ81_01215.
- 3-Methyl-2-oxobutanoic acid => alpha-Isopropylmalate. alpha-Isopropylmalate + CoA <=> Acetyl-CoA + 3-Methyl-2-oxobutanoic acid + H2O (R01213, EC 2.3.3.13). Catalysed by 2-isopropylmalate synthase: LVJ81_10890, leuA (LVJ81_13045).
- alpha-Isopropylmalate => (2R,3S)-3-Isopropylmalate. (2R,3S)-3-Isopropylmalate <=> alpha-Isopropylmalate (R10170, EC 4.2.1.33). Catalysed by 3-isopropylmalate/(R)-2-methylmalate dehydratase large subunit: leuC; 3-isopropylmalate/(R)-2-methylmalate dehydratase small subunit: leuD.
- (2R,3S)-3-Isopropylmalate => 4-Methyl-2-oxopentanoate. (2R,3S)-3-Isopropylmalate + NAD+ <=> 4-Methyl-2-oxopentanoate + CO2 + NADH + H+ (R10052, EC 1.1.1.85). Catalysed by 3-isopropylmalate dehydrogenase: leuB.
- L-Glutamate => L-Glutamine. ATP + L-Glutamate + Ammonia <=> ADP + Orthophosphate + L-Glutamine (R00253, EC 6.3.1.2). Catalysed by glutamine synthetase: LVJ81_02525, LVJ81_04360, glnA (LVJ81_07870), LVJ81_08525.
- L-Glutamine => L-Glutamate. 2 L-Glutamate + NADP+ <=> L-Glutamine + 2-Oxoglutarate + NADPH + H+ (R00114, EC 1.4.1.13). Catalysed by glutamate synthase (NADPH) large chain: gltB (LVJ81_05830); glutamate synthase (NADPH) small chain: LVJ81_05825.
- L-Threonine <=> Glycine. L-Threonine <=> Glycine + Acetaldehyde (R00751, EC 4.1.2.48). Catalysed by threonine aldolase: LVJ81_12365.
- Glycine <=> L-Serine. 5,10-Methylenetetrahydrofolate + Glycine + H2O <=> Tetrahydrofolate + L-Serine (R00945, EC 2.1.2.1). Catalysed by glycine hydroxymethyltransferase: LVJ81_06685, LVJ81_09355.
- L-Serine => Pyruvate. L-Serine <=> Pyruvate + Ammonia (R00220, EC 4.3.1.17, 4.3.1.19). Catalysed by L-serine dehydratase: LVJ81_08875; threonine dehydratase: ilvA.
- (S)-1-Pyrroline-5-carboxylate => L-Proline. L-Proline + NAD+ <=> (S)-1-Pyrroline-5-carboxylate + NADH + H+ (R01248, EC 1.5.1.2). Catalysed by pyrroline-5-carboxylate reductase: proC.
- O-Phospho-L-serine => L-Cysteine. O-Phospho-L-serine + Hydrogen sulfide <=> L-Cysteine + Orthophosphate (R07274, EC 2.5.1.47). Catalysed by cysteine synthase: cysK.
- L-Phenylalanine => L-Tyrosine. Tetrahydrobiopterin + L-Phenylalanine + Oxygen <=> Dihydrobiopterin + L-Tyrosine + H2O (R01795, EC 1.14.16.1). Catalysed by phenylalanine-4-hydroxylase: phhA (LVJ81_02885).
- O-Acetyl-L-serine => S-Sulfo-L-cysteine. O-Acetyl-L-serine + Thiosulfate <=> S-Sulfo-L-cysteine + Acetate (R03132, EC 2.5.1.144). Catalysed by S-sulfo-L-cysteine synthase (O-acetyl-L-serine-dependent): cysM (LVJ81_01875).
- L-Histidinol => L-Histidine. L-Histidinol + 2 NAD+ + H2O <=> L-Histidine + 2 NADH + 2 H+ (R01158, EC 1.1.1.23). Catalysed by histidinol dehydrogenase: hisD.

[Modules complete in this genome]
- Cysteine biosynthesis, serine => cysteine (M00021)
- Shikimate pathway, phosphoenolpyruvate + erythrose-4P => chorismate (M00022)
- Tryptophan biosynthesis, chorismate => tryptophan (M00023)
- Phenylalanine biosynthesis, chorismate => phenylpyruvate => phenylalanine (M00024)
- Tyrosine biosynthesis, chorismate => HPP => tyrosine (M00025)
- Ornithine biosynthesis, glutamate => ornithine (M00028)
- Citrate cycle, first carbon oxidation, oxaloacetate => 2-oxoglutarate (M00010)
- PRPP biosynthesis, ribose-5P => PRPP (M00005)
- Pentose phosphate pathway, non-oxidative phase, fructose-6P => ribose-5P (M00007)
- Proline biosynthesis, glutamate => proline (M00015)
- Lysine biosynthesis, succinyl-DAP pathway, aspartate => lysine (M00016)
- Threonine biosynthesis, aspartate => homoserine => threonine (M00018)
- Leucine biosynthesis, 2-oxoisovalerate => 2-oxoisocaproate (M00432)
- Arginine biosynthesis, ornithine => arginine (M00844)
